2702.502 (emmamglass/bacterialvaginosis_interactions), a genome-scale metabolic model of Gardnerella vaginalis: subsystems with one or two reactions
The model file names no subsystems; reactions are grouped by the subsystem or pathway that their identifiers have in BiGG, VMH, KEGG or MetaCyc, so a group may be only a fragment of its pathway.
The model names genes by KEGG entries, such as gva:HMPREF0424_1043. These are probably homologs, not this organism's own genes.

1. GDPmannose:dolichyl-phosphate O-beta-D-mannosyltransferase, EC 2.4.1.83
   GDP-mannose + Dolichyl phosphate + H+ <=> Dolichyl phosphate D-mannose + GDP  (cytosol)
   Genes: nph:NP_4658A
Subsystem: N-Glycan biosynthesis

1. Acetolactate Synthase, EC 2.2.1.6
   Pyruvate + H+ + 2-Oxobutyrate <=> CO2 + 2-Aceto-2-hydroxybutanoate  (cytosol)
   Genes: gva:HMPREF0424_1043
2. (S)-2-acetolactate pyruvate-lyase (carboxylating), EC 2.2.1.6, 4.1.3.18
   2 Pyruvate + H+ => CO2 + (2S)-2-hydroxy-2-methyl-3-oxobutanoate  (cytosol)
   Genes: gva:HMPREF0424_1043
Subsystem: Valine, leucine and isoleucine biosynthesis

1. 5,10-methylenetetrahydromethanopterin:glycine hydroxymethyltransferase, EC 2.1.2.-, 2.1.2.1
   H4MPT + L-Serine <=> 5,10-Methylenetetrahydromethanopterin + H2O + Glycine  (cytosol)
   Genes: emt:CPZ25_004365
2. carbon-monoxide,water:ferredoxin oxidoreductase, EC 1.2.7.4
   Reducedferredoxin + CO2 + 3 H+ <=> CO + Oxidizedferredoxin + H2O  (cytosol)
   Genes: cthm:CFE_0172
Subsystem: Methane metabolism

1. GALU, EC 2.7.7.9
   UTP + Glucose-1-phosphate <=> UDP-glucose + PPi  (cytosol)
   Genes: gva:HMPREF0424_0790
2. 2-Dehydro-3-Deoxy-D-Pentonate Glycolaldehyde-Lyase (Pyruvate-Forming), EC 4.1.2.28
   2-Dehydro-3-deoxy-D-xylonate <=> Glycolaldehyde + Pyruvate  (cytosol)
   Genes: lpav:PLANPX_0768
Subsystem: Pentose and glucuronate interconversions

1. Acrylamidase, EC 3.5.1.4
   Acrylamide + H2O => Acrylate + NH3  (cytosol)
   Genes: lagg:B0E33_10030
Subsystem: Styrene degradation

1. Indole Acetamide Hydrolase, EC 3.5.1.4
   Indole-3-acetamide + H2O => Indoleacetate + NH3  (cytosol)
   Genes: lagg:B0E33_10030
Subsystem: Tryptophan metabolism

1. Acylamide aminohydrolase, EC 3.5.1.4
   Benzamide + H2O => Benzoate + NH3  (cytosol)
   Genes: lagg:B0E33_10030
Subsystem: Aminobenzoate degradation

1. ALAR, EC 5.1.1.1
   L-Alanine <=> D-Alanine  (cytosol)
   Genes: gva:HMPREF0424_1052 or rrs:RoseRS_2559 or coa:DR71_1499
Subsystem: D-Alanine metabolism

1. N-Acetyl-D-galactosaminyl-(N-acetylneuraminyl)-D-galactosyl-D- glucosylceramide N-acetylhexosaminohydrolase, EC 3.2.1.52
   GM2 + H2O <=> N-Acetyl-beta-D-galactosamine + GM3  (cytosol)
   Genes: vig:BKP57_05100
Subsystem: Glycosphingolipid biosynthesis - ganglio series

1. Udp-N-Acetylmuramoyl-L-Alanyl-D-Glutamate:(L)-Meso-2,6-Diaminoheptanedioate Gamma-Ligase (Adp-Forming), EC 6.3.2.13
   meso-2,6-Diaminopimelate + ATP + UDP-N-acetylmuramoyl-L-alanyl-D-glutamate => UDP-N-acetylmuramoyl-L-alanyl-D-gamma-glutamyl-meso-2-6-diaminopimelate + ADP + Phosphate + H+  (cytosol)
   Genes: blo:BL1356 or stri:C7M71_006120
2. UDP-N-acetylmuramoyl-L-alanyl-D-glutamyl-meso-2,6-diaminopimeloyl-D-alanyl-D-alanine synthetase, EC 6.3.2.10, 6.3.2.15
   Ala-Ala + UDP-N-acetylmuramoyl-L-alanyl-D-gamma-glutamyl-meso-2-6-diaminopimelate + ATP <=> UDP-N-acetylmuramoyl-L-alanyl-D-glutamyl-6-carboxy-L-lysyl-D-alanyl- D-alanine + ADP + Phosphate + H+  (cytosol)
   Genes: gva:HMPREF0424_1105
Subsystem: Lysine biosynthesis

1. (2S)-2-Amino-4-Deoxychorismate:L-Glutamate Aminotransferase, EC 2.6.1.86
   L-Glutamine + Chorismate <=> 2-amino-2-deoxyisochorismic acid + L-Glutamate  (cytosol)
   Genes: mste:MSTE_00260
Subsystem: phenazine-1-carboxylate biosynthesis

1. ATP:carbamate phosphotransferase, EC 2.7.2.2
   Carbamate + ATP <=> ADP + Carbamoylphosphate  (cytosol)
   Genes: gva:HMPREF0424_0918 or haxi:HAALTHF_04080n or gva:HMPREF0424_0917
2. reduced ferredoxin:dinitrogen oxidoreductase (ATP-hydrolysing), EC 1.18.6.1
   N2 + 16 H2O + 16 ATP + 8 Reducedferredoxin <=> H2 + 16 ADP + 16 Phosphate + 2 NH3 + 6 H+ + 8 Oxidizedferredoxin  (cytosol)
   Genes: tjr:TherJR_0688 or mdv:C5Q96_04625
Subsystem: Nitrogen metabolism

1. Adenylyl-Molybdopterin:Molybdate Molybdate Transferase (Amp-Forming), EC 2.10.1.1
   Molybdate + 5'-O-{[({[(5aR,8R,9aR)-2-amino-4-oxo-6-sulfanyl-7-sulfido-3,5,5a,8,9a,10-hexahydro-4H-pyrano[3,2-g]pteridin-8-yl]methoxy}phosphinato)oxy]phosphinato}adenosine + H+ <=> Mo-molybdopterin + H2O + AMP  (cytosol)
   Genes: aai:AARI_04680 or iva:Isova_2221
Subsystem: molybdenum cofactor biosynthesis

1. Estrone 3-sulfate sulfohydrolase, EC 3.1.6.1, 3.1.6.2
   Estrone 3-sulfate + H2O => Estrone + Sulfate + H+  (cytosol)
   Genes: vir:X953_15095
Subsystem: Steroid hormone biosynthesis

1. 1D-myo-inositol-3-phosphate lyase (isomerizing), EC 5.5.1.4
   6-O-phosphonato-alpha-D-glucopyranose => Inositol 3-phosphate  (cytosol)
   Genes: gva:HMPREF0424_1276
2. Hexokinase, EC 2.7.1.1, 2.7.1.2
   ATP + D-Glucose <=> ADP + H+ + D-glucose-6-phosphate  (cytosol)
   Genes: gvh:HMPREF9231_0053
Subsystem: Streptomycin biosynthesis

1. Cytosol Aminopeptidase, EC 3.4.11.1, 3.4.11.2, 3.4.11.23
   R-S-Cysteinylglycine + H2O <=> R-S-Alanine + Glycine  (cytosol)
   Genes: gvg:HMPREF0421_21190
2. L-cysteinylglycine dipeptidase, EC 3.4.11.1, 3.4.11.2, 3.4.11.23
   Cys-Gly + H2O <=> L-Cysteine + Glycine  (cytosol)
   Genes: gvg:HMPREF0421_21190
Subsystem: Glutathione metabolism

1. D-Mannose 6-phosphate 1,6-phosphomutase, EC 5.4.2.8
   D-Mannose1-phosphate <=> D-mannose-6-phosphate  (cytosol)
   Genes: actz:CWT12_07370
2. ATP:D-fructose 6-phosphotransferase, EC 2.7.1.1, 2.7.1.4
   ATP + D-Fructose <=> ADP + H+ + 6-O-phosphonato-beta-D-fructofuranose  (cytosol)
   Genes: gva:HMPREF0424_0462
Subsystem: Fructose and mannose metabolism

1. (R)-Prunasin beta-D-glucohydrolase, EC 3.2.1.118
   H2O + (R)-Prunasin <=> Mandelonitrile + ALPHA-D-GLUCOSE  (cytosol)
   Genes: noa:BKM31_32915
2. amygdalin beta-glucosidase, EC 3.2.1.117
   (R)-Prunasin + ALPHA-D-GLUCOSE <=> (R)-Amygdalin + H2O  (cytosol)
   Genes: noa:BKM31_32915
Subsystem: Cyanoamino acid metabolism

1. Beta-D-Glucosyl-2-Coumarinate Glucohydrolase, EC 3.2.1.21
   beta-D-Glucosyl-2-coumarinate + H2O <=> 2-Coumarinate + beta-D-Glucose  (cytosol)
   Genes: noa:BKM31_32915
Subsystem: Phenylpropanoid biosynthesis

1. 2-Oxobutanoate formate lyase, EC 2.3.1.-, 2.3.1.54
   CoA + 2-Oxobutyrate <=> Propionyl-CoA + Formate  (cytosol)
   Genes: gva:HMPREF0424_0886
2. Malonyl-Coa:Pyruvate Carboxytransferase, EC 2.1.3.1
   Malonyl-CoA + Pyruvate <=> Acetyl-CoA + Oxaloacetate  (cytosol)
Subsystem: Propanoate metabolism

1. 4-Carboxymethylbut-3-en-4-olide enol-lactonohydrolase, EC 3.1.1.24
   3-oxoadipate-enol-lactone + H2O <=> 3-Oxoadipate + H+  (cytosol)
   Genes: gau:GAU_3020
Subsystem: Benzoate degradation

1. cis-3-Chloro-2-propene-1-ol:NAD+ oxidoreductase, EC 1.1.1.1
   cis-3-Chloro-2-propene-1-ol + NAD <=> cis-3-Chloroallyl aldehyde + NADH + H+  (cytosol)
   Genes: gva:HMPREF0424_0254
2. Reduced Ferredoxin:Acetylene Oxidoreductase (Atp-Hydrolysing), EC 1.18.6.1
   Ethyne + H2O + ATP + H+ + Reducedferredoxin <=> Ethylene + ADP + Phosphate + Oxidizedferredoxin  (cytosol)
   Genes: tjr:TherJR_0688 or mdv:C5Q96_04625
Subsystem: Chloroalkane and chloroalkene degradation

1. Alcohol:Nad+ Oxidoreductase, EC 1.1.1.1
   (2-Naphthyl)methanol + NAD <=> 2-Naphthaldehyde + NADH + H+  (cytosol)
   Genes: gva:HMPREF0424_0254
2. 1-Hydroxymethylnaphthalene:Nad+ Oxidoreductase, EC 1.1.1.1
   1-Naphthalenemethanol + NAD <=> 1-Naphthaldehyde + NADH + H+  (cytosol)
   Genes: gva:HMPREF0424_0254
Subsystem: Naphthalene degradation

1. primary_alcohol:NAD+ oxidoreductase, EC 1.1.1.1, 1.1.1.71
   1-Alcohol + NAD <=> RCHO + NADH + H+  (cytosol)
   Genes: gva:HMPREF0424_0254
Subsystem: Fatty Acid Degradation

1. 3,4-Dihydroxyphenylglycolaldehyde Reductase, EC 1.1.1.1
   3,4-Dihydroxymandelaldehyde + NADH + H+ <=> 3,4-Dihydroxyphenylethyleneglycol + NAD  (cytosol)
   Genes: gva:HMPREF0424_0254
2. 3,4-Dihydroxy-L-Phenylalanine:Oxygen 4,5-Oxidoreductase (Recyclizing), EC 1.13.11.-, 1.13.11.29
   L-Dopa + O2 => 4-(L-Alanin-3-yl)-2-hydroxy-cis,cis-muconate 6-semialdehyde + H+  (cytosol)
   Genes: mtv:RVBD_0781
Subsystem: Tyrosine metabolism

1. butanal dehydrogenase, EC 1.2.1.10, 1.2.1.57, 1.2.1.87
   Butanal + NAD + CoA <=> Butyryl-CoA + NADH + H+  (cytosol)
   Genes: gva:HMPREF0424_0254
Subsystem: Butanoate metabolism

1. Phosphoglycolate Phosphatase, Glyoxysomal, EC 3.1.3.18
   2-Phosphoglycolate + H2O => Glycolate + Phosphate  (cytosol)
   Genes: gva:HMPREF0424_0795
Subsystem: Glyoxylate and dicarboxylate metabolism

1. Carbonic acid hydro-lyase, EC 4.2.1.1
   H+ + H2CO3 <=> H2O + CO2  (cytosol)
   Genes: gvh:HMPREF9231_0030
Subsystem: cyanate degradation

1. Tyrosine Transaminase, EC 2.6.1.1, 2.6.1.5, 2.6.1.57
   L-Tyrosine + 2-Oxoglutarate <=> L-Glutamate + p-hydroxyphenylpyruvate  (cytosol)
   Genes: gva:HMPREF0424_0235
Subsystem: Ubiquinone and other terpenoid-quinone biosynthesis

1. 5-Amino-2-oxopentanoate:2-oxoglutarate aminotransferase, EC 2.6.1.9
   imidazole acetol-phosphate + L-Glutamate <=> L-histidinol-phosphate + 2-Oxoglutarate  (cytosol)
   Genes: gva:HMPREF0424_0235
Subsystem: Histidine metabolism

1. Glu-Trna(Gln):L-Glutamine Amido-Ligase(Adp-Forming), EC 6.3.5.7
   Glu-tRNA(Gln) + H2O + ATP + L-Glutamine <=> Gln-tRNA(Gln) + ADP + Phosphate + L-Glutamate + H+  (cytosol)
   Genes: nac:AQV86_03005
2. Asp-tRNA(Asn):L-glutamine amido-ligase (ADP-forming), EC 6.3.5.6
   Asn-tRNA(Asn) + ADP + Phosphate + L-Glutamate + 2 H+ <=> Asp-tRNA(Asn) + H2O + ATP + L-Glutamine  (cytosol)
   Genes: nac:AQV86_03005
Subsystem: Aminoacyl-tRNA biosynthesis

1. Weca, EC 2.7.8.33
   (2Z,6Z,10Z,14Z,18Z,22Z,26Z,30Z,34E,38E)-3,7,11,15,19,23,27,31,35,39,43-undecamethyltetratetraconta-2,6,10,14,18,22,26,30,34,38,42-undecaen-1-yl phosphate + UDP-N-acetylglucosamine <=> Undecaprenyl diphospho N-acetyl-glucosamine + UMP  (cytosol)
Subsystem: enterobacterial common antigen biosynthesis

1. Reduced Flavodoxin:Dinitrogen Oxidoreductase (Atp-Hydrolysing), EC 1.19.6.1
   6 Reduced-flavodoxins + H2O + ATP + 7 H+ + N2 <=> 6 Oxidized-flavodoxins + ADP + Phosphate + 2 NH3  (cytosol)
2. rxn46323_c, EC 1.19.6.1
   16 H2O + 16 ATP + N2 + 4 Reduced-flavodoxins <=> 16 ADP + 16 Phosphate + 2 NH3 + 6 H+ + H2 + 4 Oxidized-flavodoxins  (cytosol)
Subsystem: nitrogen fixation II (flavodoxin)

1. NITROGENASE-RXN, EC 1.18.6.1
   8 Reduced-ferredoxins + 16 H2O + 16 ATP + N2 <=> 8 Oxidized-ferredoxins + 16 ADP + 16 Phosphate + 2 NH3 + 6 H+ + H2  (cytosol)
Subsystem: nitrogen fixation I (ferredoxin)

1. rxn44831_c, EC 2.7.1.221
   N-Acetylmuramate + ATP <=> 2-acetamido-3-O-[(1R)-1-carboxylatoethyl]-2-deoxy-1-O-phosphonato-alpha-D-glucopyranose + ADP + H+  (cytosol)
2. rxn45052_c, EC 2.7.7.99
   2-acetamido-3-O-[(1R)-1-carboxylatoethyl]-2-deoxy-1-O-phosphonato-alpha-D-glucopyranose + UDP <=> Phosphate + UDP-MurNAc  (cytosol)
Subsystem: anhydromuropeptides recycling II

1. Udp-N-Acetyl-D-Mannosamine:N-Acetyl-Beta-D-Glucosaminyldiphosphoundecaprenol Beta-1,4-N-Acetylmannosaminyltransferase, EC 2.4.1.187
   UDP-N-acetyl-D-mannosamine + Undecaprenyl diphospho N-acetyl-glucosamine <=> N-Acetyl-beta-D-mannosaminyl-1,4-N-acetyl-D- glucosaminyldiphosphoundecaprenol + UDP  (cytosol)
Subsystem: poly(ribitol phosphate) wall teichoic acid biosynthesis I (B. subtilis)

1. Anthranilate Hydroxylase, EC 1.14.12.1
   NADH-P-OR-NOP + O2 + 3 H+ + Anthranilate <=> Catechol + NAD(P)+ + CO2 + NH3  (cytosol)
Subsystem: indole-3-acetate degradation

1. Beta-Alanine:2-Oxoglutarate Aminotransferase, EC 2.6.1.19, 2.6.1.55
   beta-Alanine + 2-Oxoglutarate <=> 3-Oxopropanoate + L-Glutamate  (cytosol)
2. 3-Oxopropanoate:NADP+ oxidoreductase, EC 1.2.1.15
   H2O + NADP + 3-Oxopropanoate <=> Malonate + NADPH + 2 H+  (cytosol)
Subsystem: beta-Alanine metabolism

1. RXN-9458.ce
   2 Fe2+ [extracellular] <=> 2 Fe2+ [cytosol]
Subsystem: iron reduction and absorption

1. Acyl-Coa:Sn-Glycerol-3-Phosphate 1-O-Acyltransferase, EC 2.3.1.15
   strcoa + Glycerol-3-phosphate <=> 1-octadecanoyl-sn-glycerol 3-phosphate + CoA  (cytosol)
2. Glycerol Phosphate Dehydrogenase (Nicotinamide Adenine Dinucleotide (Phosphate)), EC 1.1.1.94
   Glycerol-3-phosphate + NAD(P)+ <=> H+ + Glycerone-phosphate + NADH-P-OR-NOP  (cytosol)
Subsystem: superpathway of phospholipid biosynthesis I (bacteria)

1. rxn46555_c
   Cellotetraose + 3 H2O <=> 4 D-Glucose  (cytosol)
Subsystem: cellulose degradation I (cellulosome)

1. RXN-11126
   2 N5-formyl-N5-hydroxy-L-ornithine + L-2,4-Diaminobutyrate + L-Glutamate + L-Lysine + L-Arginine + 2 L-Serine + L-Tyrosine + 2 L-Threonine <=> ferribactin + 12 H2O  (cytosol)
2. rxn42091_c
   11 ATP + L-Glutamate + L-Lysine + L-Arginine + 2 L-Serine + L-Tyrosine + 2 L-Threonine + L-2,4-Diaminobutyrate + 2 N5-formyl-N5-hydroxy-L-ornithine <=> H2O + 11 PPi + 11 AMP + 22 H+ + ferribactin  (cytosol)
Subsystem: pyoverdine I biosynthesis

1. bifurcating [FeFe] hydrogenase, EC 1.12.1.4
   NAD + 2 H2 + 2 Oxidized-ferredoxins <=> NADH + 3 H+ + 2 Reduced-ferredoxins  (cytosol)
Subsystem: hydrogen production I

1. rxn46480_c, EC 2.1.2.11
   H2O + 3-Methyl-2-oxobutanoate + 5,10-Methylenetetrahydromethanopterin <=> 2-Dehydropantoate + H4MPT  (cytosol)
Subsystem: phosphopantothenate biosynthesis III (archaebacteria)

1. D-Fructose 6-Phosphate:D-Glyceraldehyde-3-Phosphate Glycolaldehyde Transferase, EC 2.2.1.1
   D-fructose-6-phosphate + Glyceraldehyde3-phosphate <=> D-Xylulose5-phosphate + D-Erythrose4-phosphate  (cytosol)
2. Sedoheptulose 1,7-bisphosphate D-glyceraldehyde-3-phosphate-lyase, EC 4.1.2.-, 4.1.2.13
   Sedoheptulose 1,7-bisphosphate <=> Glycerone-phosphate + D-Erythrose4-phosphate  (cytosol)
Subsystem: Carbon fixation in photosynthetic organisms

1. rxn11510, EC 2.7.1.-, 2.7.1.218
   fructoselysine + ATP <=> Fructoselysine 6-phosphate + ADP + H+  (cytosol)
Subsystem: fructoselysine and psicoselysine degradation

1. Nitrite reductase (NAD(P)H), EC 1.7.1.4
   4 H+ + Nitrite + 3 NADH-P-OR-NOP <=> 2 H2O + NH3 + 3 NAD(P)+  (cytosol)
Subsystem: nitrate reduction V (assimilatory)

1. R09996
   2 NO <=> O2 + N2  (cytosol)
Subsystem: nitrite-dependent anaerobic methane oxidation

1. L-Citrulline N5-carbamoyldihydrolase, EC 3.5.1.20
   H2O + 2 H+ + Citrulline <=> CO2 + NH3 + Ornithine  (cytosol)
Subsystem: L-proline biosynthesis II (from arginine)

1. rxn47875_c
   L-Cysteine <=> H+ + H2S + Dehydroalanine  (cytosol)
Subsystem: L-cysteine degradation II

1. D-Ala-D-Ala dipeptidase, EC 3.4.13.22, 3.4.17.14
   H2O + Ala-Ala <=> 2 D-Alanine  (cytosol)
Subsystem: vancomycin resistance I

1. RXN-2802
   2 H2O + Acetyl-CoA => CoA + Glyoxalate + 5 H+  (cytosol)
Subsystem: formaldehyde assimilation I (serine pathway)